One subsystem of model_Lplantarum_sampler (BioSystemsUM/merlinv4_paper), a genome-scale metabolic model of Lactiplantibacillus plantarum WCFS1: 82 reactions and 79 genes.

1. 5-Amino-6-(5'-phospho-D-ribitylamino)uracil + H2O <=> 5-Amino-6-(1-D-ribitylamino)uracil + Orthophosphate, EC 3.1.3.104
   H2O + 5-Amino-6-(5'-phospho-D-ribitylamino)uracil <=> 5-Amino-6-(1-D-ribitylamino)uracil + Orthophosphate  (inside)
   Genes: lp_2913 or lp_0395 or lp_1876 or lp_0805 or lp_0824
   KEGG R07280

2. 5-Amino-6-(1-D-ribitylamino)uracil + L-3,4-Dihydroxybutan-2-one 4-phosphate <=> 6,7-Dimethyl-8-(D-ribityl)lumazine + 2 H2O + Orthophosphate, EC 2.5.1.78
   5-Amino-6-(1-D-ribitylamino)uracil + L-3,4-Dihydroxybutan-2-one 4-phosphate <=> 2 H2O + 6,7-Dimethyl-8-(D-ribityl)lumazine + Orthophosphate  (inside)
   Genes: lp_1438
   KEGG R04457

3. 2 6,7-Dimethyl-8-(D-ribityl)lumazine <=> Riboflavin + 5-Amino-6-(1-D-ribitylamino)uracil, EC 2.5.1.9
   2 6,7-Dimethyl-8-(D-ribityl)lumazine <=> Riboflavin + 5-Amino-6-(1-D-ribitylamino)uracil  (inside)
   Genes: lp_1436
   KEGG R00066

4. ATP + Riboflavin <=> ADP + FMN, EC 2.7.1.26
   Riboflavin + ATP <=> ADP + FMN  (inside)
   Genes: lp_2031 or lp_0850
   KEGG R00549

5. ATP + FMN <=> Diphosphate + FAD, EC 2.7.7.2
   ATP + FMN <=> Diphosphate + FAD  (inside)
   Genes: lp_2031
   KEGG R00161

6. ATP + Octanoic acid + Lipoyl-carrier protein E2 <=> [Lipoyl-carrier protein E2]-N6-octanoyl-L-lysine + AMP + Diphosphate, EC 6.3.1.20
   ATP + Octanoic acid + Lipoyl-carrier protein E2 <=> Diphosphate + AMP + [Lipoyl-carrier protein E2]-N6-octanoyl-L-lysine  (inside)
   Genes: lp_2643 or lp_2734
   KEGG R12429

7. 5,10-Methylenetetrahydrofolate + NADP+ <=> 5,10-Methenyltetrahydrofolate + NADPH, EC 1.5.1.5
   NADP+ + 5,10-Methylenetetrahydrofolate <=> 5,10-Methenyltetrahydrofolate + NADPH  (inside)
   Genes: lp_1599
   KEGG R01220

8. 5,10-Methenyltetrahydrofolate + H2O <=> 10-Formyltetrahydrofolate + H+, EC 3.5.4.9
   H2O + 5,10-Methenyltetrahydrofolate <=> H+ + 10-Formyltetrahydrofolate  (inside)
   Genes: lp_1599
   KEGG R01655

9. Tetrahydrofolate + Formate + ATP <=> ADP + Orthophosphate + 10-Formyltetrahydrofolate, EC 6.3.4.3
   ATP + Formate + Tetrahydrofolate <=> ADP + Orthophosphate + 10-Formyltetrahydrofolate  (inside)
   Genes: lp_1779
   KEGG R00943

10. D-Ribulose 5-phosphate <=> L-3,4-Dihydroxybutan-2-one 4-phosphate + Formate, EC 4.1.99.12
   D-Ribulose 5-phosphate <=> Formate + L-3,4-Dihydroxybutan-2-one 4-phosphate  (inside)
   Genes: lp_1437
   KEGG R07281

11. GTP + H2O <=> 7,8-Dihydroneopterin 3'-triphosphate + Formate, EC 3.5.4.16
   H2O + GTP <=> 7,8-Dihydroneopterin 3'-triphosphate + Formate  (inside)
   Genes: lp_3297
   KEGG R00424

12. GTP + 3 H2O <=> Formate + 2,5-Diamino-6-(5-phospho-D-ribosylamino)pyrimidin-4(3H)-one + Diphosphate, EC 3.5.4.25
   3 H2O + GTP <=> Diphosphate + Formate + 2,5-Diamino-6-(5-phospho-D-ribosylamino)pyrimidin-4(3H)-one  (inside)
   Genes: lp_1437
   KEGG R00425

13. L-Valine + 2-Oxoglutarate <=> 3-Methyl-2-oxobutanoic acid + L-Glutamate, EC 2.6.1.42, 2.6.1.6
   2-Oxoglutarate + L-Valine <=> L-Glutamate + 3-Methyl-2-oxobutanoic acid  (inside)
   Genes: lp_2390
   KEGG R01214

14. ATP + UTP + L-Glutamine + H2O <=> ADP + Orthophosphate + CTP + L-Glutamate, EC 6.3.4.2
   H2O + UTP + ATP + L-Glutamine <=> L-Glutamate + ADP + Orthophosphate + CTP  (inside)
   Genes: lp_0481
   KEGG R00573

15. ATP + Dihydropteroate + L-Glutamate <=> ADP + Orthophosphate + Dihydrofolate, EC 6.3.2.17, 6.3.2.12
   L-Glutamate + ATP + Dihydropteroate <=> ADP + Dihydrofolate + Orthophosphate  (inside)
   Genes: lp_2321 or lp_3296
   KEGG R02237

16. Dihydrofolate + NADP+ <=> Folate + NADPH + H+, EC 1.5.1.3
   NADP+ + Dihydrofolate <=> Folate + H+ + NADPH  (inside)
   Genes: lp_1869
   KEGG R02236

17. Dihydrofolate + NAD+ <=> Folate + NADH + H+, EC 1.5.1.3
   NAD+ + Dihydrofolate <=> Folate + H+ + NADH  (inside)
   Genes: lp_1869
   KEGG R02235

18. Tetrahydrofolate + 2 NAD+ <=> Folate + 2 NADH + 2 H+, EC 1.5.1.3
   2 NAD+ + Tetrahydrofolate <=> Folate + 2 H+ + 2 NADH  (inside)
   Genes: lp_1869
   KEGG R00937

19. Tetrahydrofolate + 2 NADP+ <=> Folate + 2 NADPH + 2 H+, EC 1.5.1.3
   2 NADP+ + Tetrahydrofolate <=> Folate + 2 H+ + 2 NADPH  (inside)
   Genes: lp_1869
   KEGG R00940

20. Tetrahydrofolate + NAD+ <=> Dihydrofolate + NADH + H+, EC 1.5.1.3
   NAD+ + Tetrahydrofolate <=> H+ + Dihydrofolate + NADH  (inside)
   Genes: lp_1869 or lp_1870
   KEGG R00936

21. Tetrahydrofolate + NADP+ <=> Dihydrofolate + NADPH + H+, EC 1.5.1.3
   NADP+ + Tetrahydrofolate <=> H+ + Dihydrofolate + NADPH  (inside)
   Genes: lp_1869 or lp_1870
   KEGG R00939

22. O-Phospho-4-hydroxy-L-threonine + 2-Oxoglutarate <=> 2-Oxo-3-hydroxy-4-phosphobutanoate + L-Glutamate, EC 2.6.1.52
   O-Phospho-4-hydroxy-L-threonine + 2-Oxoglutarate <=> L-Glutamate + 2-Oxo-3-hydroxy-4-phosphobutanoate  (inside)
   Genes: lp_0204
   KEGG R05085

23. ATP + L-Glutamate + L-Cysteine <=> ADP + Orthophosphate + gamma-L-Glutamyl-L-cysteine, EC 6.3.2.2
   L-Glutamate + ATP + L-Cysteine <=> ADP + gamma-L-Glutamyl-L-cysteine + Orthophosphate  (inside)
   Genes: lp_2324 or lp_2336
   KEGG R00894

24. ATP + gamma-L-Glutamyl-L-cysteine + Glycine <=> ADP + Orthophosphate + Glutathione, EC 6.3.2.3
   Glycine + ATP + gamma-L-Glutamyl-L-cysteine <=> ADP + Orthophosphate + Glutathione  (inside)
   Genes: lp_2324 or lp_2336
   KEGG R00497

25. tRNA(Glu) + L-Glutamate + ATP <=> L-Glutamyl-tRNA(Glu) + Diphosphate + AMP, EC 6.1.1.17, 6.1.1.24
   L-Glutamate + ATP + tRNA(Glu) <=> Diphosphate + L-Glutamyl-tRNA(Glu) + AMP  (inside)
   Genes: lp_0609
   KEGG R05578

26. 2 ATP + L-Glutamine + HCO3- + H2O <=> 2 ADP + Orthophosphate + L-Glutamate + Carbamoyl phosphate, EC 6.3.5.5
   H2O + 2 ATP + HCO3- + L-Glutamine <=> L-Glutamate + Carbamoyl phosphate + 2 ADP + Orthophosphate  (inside)
   Genes: lp_0527 or lp_0526 or lp_1783 or lp_2700 or lp_1784 or lp_2701
   KEGG R00575

27. ATP + Tetrahydrofolate + L-Glutamate <=> ADP + Orthophosphate + THF-L-glutamate, EC 6.3.2.17
   L-Glutamate + ATP + Tetrahydrofolate <=> THF-L-glutamate + ADP + Orthophosphate  (inside)
   Genes: lp_3296 or lp_2321
   KEGG R00942

28. Carbamoyl phosphate + L-Aspartate <=> Orthophosphate + N-Carbamoyl-L-aspartate, EC 2.1.3.2
   L-Aspartate + Carbamoyl phosphate <=> N-Carbamoyl-L-aspartate + Orthophosphate  (inside)
   Genes: lp_2703
   KEGG R01397

29. (S)-Dihydroorotate + H2O <=> N-Carbamoyl-L-aspartate, EC 3.5.2.3
   (S)-Dihydroorotate + H2O <=> N-Carbamoyl-L-aspartate  (inside)
   Genes: lp_2702
   KEGG R01993

30. ATP + CDP <=> ADP + CTP, EC 2.7.4.6
   ATP + CDP <=> ADP + CTP  (inside)
   Genes: lp_0242
   KEGG R00570

31. ATP + UTP + Ammonia <=> ADP + Orthophosphate + CTP, EC 6.3.4.2
   UTP + Ammonia + ATP <=> ADP + Orthophosphate + CTP  (inside)
   Genes: lp_0481
   KEGG R00571

32. CTP + D-4'-Phosphopantothenate + L-Cysteine <=> CMP + Diphosphate + (R)-4'-Phosphopantothenoyl-L-cysteine, EC 6.3.2.5
   D-4'-Phosphopantothenate + L-Cysteine + CTP <=> Diphosphate + CMP + (R)-4'-Phosphopantothenoyl-L-cysteine  (inside)
   Genes: lp_1614
   KEGG R04231

33. (R)-4'-Phosphopantothenoyl-L-cysteine <=> Pantetheine 4'-phosphate + CO2, EC 4.1.1.36
   (R)-4'-Phosphopantothenoyl-L-cysteine <=> Pantetheine 4'-phosphate + CO2  (inside)
   Genes: lp_1614
   KEGG R03269

34. ATP + Pantetheine 4'-phosphate <=> Diphosphate + Dephospho-CoA, EC 2.7.7.3
   Pantetheine 4'-phosphate + ATP <=> Diphosphate + Dephospho-CoA  (inside)
   Genes: lp_2133
   KEGG R03035

35. ATP + Dephospho-CoA <=> ADP + CoA, EC 2.7.1.24
   ATP + Dephospho-CoA <=> ADP + CoA  (inside)
   Genes: lp_1510
   KEGG R00130

36. 3-Hydroxypimeloyl-[acp] methyl ester <=> Enoylpimeloyl-[acp] methyl ester + H2O, EC 4.2.1.59
   3-Hydroxypimeloyl-[acp] methyl ester <=> H2O + Enoylpimeloyl-[acp] methyl ester  (inside)
   Genes: lp_1670
   KEGG R10121

37. [Enzyme]-cysteine + L-Cysteine <=> [Enzyme]-S-sulfanylcysteine + L-Alanine, EC 2.8.1.7
   L-Cysteine + [Enzyme]-cysteine <=> L-Alanine + [Enzyme]-S-sulfanylcysteine  (inside)
   Genes: lp_1470
   KEGG R07460

38. Orotidine 5'-phosphate <=> UMP + CO2, EC 4.1.1.23
   Orotidine 5'-phosphate <=> UMP + CO2  (inside)
   Genes: lp_2698
   KEGG R00965

39. ATP + UMP <=> ADP + UDP, EC 2.7.4.4, 2.7.4.22, 2.7.4.14
   ATP + UMP <=> ADP + UDP  (inside)
   Genes: lp_2053
   KEGG R00158

40. 2-Amino-3-oxo-4-phosphonooxybutyrate <=> 3-Amino-2-oxopropyl phosphate + CO2, EC 1.1.1.262
   2-Amino-3-oxo-4-phosphonooxybutyrate <=> 3-Amino-2-oxopropyl phosphate + CO2  (inside)
   KEGG R07406

41. Phylloquinone + NADH + H+ <=> Phylloquinol + NAD+, EC 1.6.5.2
   H+ + Phylloquinone + NADH <=> NAD+ + Phylloquinol  (inside)
   Genes: lp_0244 or lp_3236
   KEGG R03816

42. ATP + Pantothenate <=> ADP + D-4'-Phosphopantothenate, EC 2.7.1.33
   Pantothenate + ATP <=> ADP + D-4'-Phosphopantothenate  (inside)
   Genes: lp_0913
   KEGG R03018

43. 7,8-Dihydroneopterin <=> Glycolaldehyde + 6-(Hydroxymethyl)-7,8-dihydropterin, EC 4.1.2.25
   7,8-Dihydroneopterin <=> Glycolaldehyde + 6-(Hydroxymethyl)-7,8-dihydropterin  (inside)
   Genes: lp_3299
   KEGG R03504

44. 6-(Hydroxymethyl)-7,8-dihydropterin + 4-Aminobenzoate <=> Dihydropteroate + H2O, EC 2.5.1.15
   6-(Hydroxymethyl)-7,8-dihydropterin + 4-Aminobenzoate <=> H2O + Dihydropteroate  (inside)
   Genes: lp_3294
   KEGG R03066

45. 6-Hydroxymethyl-7,8-dihydropterin diphosphate + 4-Aminobenzoate <=> Diphosphate + Dihydropteroate, EC 2.5.1.15
   6-Hydroxymethyl-7,8-dihydropterin diphosphate + 4-Aminobenzoate <=> Diphosphate + Dihydropteroate  (inside)
   Genes: lp_3294
   KEGG R03067

46. ATP + Thiamine <=> AMP + Thiamin diphosphate, EC 2.7.6.2
   ATP + Thiamine <=> AMP + Thiamin diphosphate  (inside)
   Genes: lp_1622
   KEGG R00619

47. ATP + NAD+ <=> ADP + NADP+, EC 2.7.1.23
   ATP + NAD+ <=> ADP + NADP+  (inside)
   Genes: lp_2222
   KEGG R00104

48. Orotidine 5'-phosphate + Diphosphate <=> Orotate + 5-Phospho-alpha-D-ribose 1-diphosphate, EC 2.4.2.10
   Diphosphate + Orotidine 5'-phosphate <=> Orotate + 5-Phospho-alpha-D-ribose 1-diphosphate  (inside)
   Genes: lp_2697
   KEGG R01870

49. Nicotinate D-ribonucleotide + Diphosphate + ADP + Orthophosphate <=> Nicotinate + 5-Phospho-alpha-D-ribose 1-diphosphate + ATP + H2O + H+, EC 6.3.4.21
   Diphosphate + ADP + Orthophosphate + Nicotinate D-ribonucleotide <=> H2O + Nicotinate + H+ + ATP + 5-Phospho-alpha-D-ribose 1-diphosphate  (inside)
   Genes: lp_0565 or lp_2771
   KEGG R01724

50. (S)-Dihydroorotate + Fumarate <=> Orotate + Succinate, EC 1.3.98.1
   (S)-Dihydroorotate + Fumarate <=> Orotate + Succinate  (inside)
   Genes: lp_2699
   KEGG R01867

51. L-Aspartate <=> beta-Alanine + CO2, EC 4.1.1.15, 4.1.1.11
   L-Aspartate <=> beta-Alanine + CO2  (inside)
   Genes: lp_0579
   KEGG R00489

52. Menaquinone + H+ + NADH <=> Menaquinol + NAD+, EC 1.6.5.2
   Menaquinone + H+ + NADH <=> NAD+ + Menaquinol  (inside)
   Genes: lp_3236 or lp_0244
   KEGG R02964

53. Demethylmenaquinol + S-Adenosyl-L-methionine <=> Menaquinol + S-Adenosyl-L-homocysteine, EC 2.1.1.163
   S-Adenosyl-L-methionine + Demethylmenaquinol <=> Menaquinol + S-Adenosyl-L-homocysteine  (inside)
   Genes: lp_3431
   KEGG R09736

54. ATP + Pyridoxal <=> ADP + Pyridoxal phosphate, EC 2.7.1.35
   ATP + Pyridoxal <=> ADP + Pyridoxal phosphate  (inside)
   Genes: lp_0863
   KEGG R00174

55. ATP + 4-Amino-5-hydroxymethyl-2-methylpyrimidine <=> ADP + 4-Amino-2-methyl-5-(phosphooxymethyl)pyrimidine, EC 2.7.1.49
   4-Amino-5-hydroxymethyl-2-methylpyrimidine + ATP <=> ADP + 4-Amino-2-methyl-5-(phosphooxymethyl)pyrimidine  (inside)
   Genes: lp_0114
   KEGG R03471

56. ATP + 4-Amino-2-methyl-5-(phosphooxymethyl)pyrimidine <=> ADP + 4-Amino-5-hydroxymethyl-2-methylpyrimidine diphosphate, EC 2.7.4.7
   ATP + 4-Amino-2-methyl-5-(phosphooxymethyl)pyrimidine <=> ADP + 4-Amino-5-hydroxymethyl-2-methylpyrimidine diphosphate  (inside)
   Genes: lp_0114
   KEGG R04509

57. 4-Amino-5-hydroxymethyl-2-methylpyrimidine diphosphate + 2-(2-Carboxy-4-methylthiazol-5-yl)ethyl phosphate <=> Thiamin monophosphate + Diphosphate + CO2, EC 2.5.1.3
   4-Amino-5-hydroxymethyl-2-methylpyrimidine diphosphate + 2-(2-Carboxy-4-methylthiazol-5-yl)ethyl phosphate <=> Diphosphate + Thiamin monophosphate + CO2  (inside)
   Genes: lp_0115
   KEGG R10712

58. 4-Amino-5-hydroxymethyl-2-methylpyrimidine diphosphate + 4-Methyl-5-(2-phosphooxyethyl)thiazole <=> Diphosphate + Thiamin monophosphate, EC 2.5.1.3
   4-Methyl-5-(2-phosphooxyethyl)thiazole + 4-Amino-5-hydroxymethyl-2-methylpyrimidine diphosphate <=> Diphosphate + Thiamin monophosphate  (inside)
   Genes: lp_0115
   KEGG R03223

59. Glutaryl-[acp] methyl ester + Malonyl-[acyl-carrier protein] <=> 3-Ketopimeloyl-[acp] methyl ester + CO2 + Acyl-carrier protein, EC 2.3.1.179, 2.3.1.41
   Malonyl-[acyl-carrier protein] + Glutaryl-[acp] methyl ester <=> 3-Ketopimeloyl-[acp] methyl ester + Acyl-carrier protein + CO2  (inside)
   Genes: lp_1675
   KEGG R10119

60. Malonyl-[acp] methyl ester + Malonyl-[acyl-carrier protein] <=> 3-Ketoglutaryl-[acp] methyl ester + CO2 + Acyl-carrier protein, EC 2.3.1.179, 2.3.1.41
   Malonyl-[acp] methyl ester + Malonyl-[acyl-carrier protein] <=> Acyl-carrier protein + 3-Ketoglutaryl-[acp] methyl ester + CO2  (inside)
   Genes: lp_1675
   KEGG R10115

61. Tetrahydrobiopterin + NADP+ <=> 7,8-Dihydrobiopterin + NADPH + H+, EC 1.5.1.33, 1.5.1.3
   Tetrahydrobiopterin + NADP+ <=> H+ + NADPH + 7,8-Dihydrobiopterin  (inside)
   Genes: lp_1869
   KEGG R11765

62. Orthophosphate + Diphosphate + S-Adenosyl-L-methionine <=> ATP + L-Methionine + H2O, EC 2.5.1.6
   Diphosphate + S-Adenosyl-L-methionine + Orthophosphate <=> H2O + L-Methionine + ATP  (inside)
   Genes: lp_1301
   KEGG R00177

63. (2R)-3-Sulfolactate + NAD+ <=> 3-Sulfopyruvate + NADH + H+, EC 1.1.1.37, 1.1.1.337
   (2R)-3-Sulfolactate + NAD+ <=> H+ + NADH + 3-Sulfopyruvate  (inside)
   Genes: lp_1082 or lp_3150
   KEGG R07136

64. (R)-Pantoate + NADP+ <=> 2-Dehydropantoate + NADPH + H+, EC 1.1.1.169
   (R)-Pantoate + NADP+ <=> H+ + NADPH + 2-Dehydropantoate  (inside)
   Genes: lp_2532 or lp_2788
   KEGG R02472

65. (8S)-3',8-Cyclo-7,8-dihydroguanosine 5'-triphosphate + H2O <=> Precursor Z + Diphosphate, EC 4.6.1.17
   H2O + (8S)-3',8-Cyclo-7,8-dihydroguanosine 5'-triphosphate <=> Diphosphate + Precursor Z  (inside)
   Genes: lp_1492
   KEGG R11372

66. 5,10-Methylenetetrahydrofolate + Glycine + H2O <=> Tetrahydrofolate + L-Serine, EC 2.1.2.1
   Glycine + H2O + 5,10-Methylenetetrahydrofolate <=> L-Serine + Tetrahydrofolate  (inside)
   Genes: lp_2375
   KEGG R00945

67. Fe-coproporphyrin III + 2 H+ <=> Coproporphyrin III + Fe2+, EC 4.99.1.9
   2 H+ + Fe-coproporphyrin III <=> Coproporphyrin III + Fe2+  (inside)
   Genes: lp_1296
   KEGG R11329

68. ATP + Nicotinate D-ribonucleotide <=> Diphosphate + Deamino-NAD+, EC 2.7.7.18, 2.7.7.1
   ATP + Nicotinate D-ribonucleotide <=> Diphosphate + Deamino-NAD+  (inside)
   Genes: lp_1530
   KEGG R03005

69. ATP + Deamino-NAD+ + Ammonia <=> AMP + Diphosphate + NAD+, EC 6.3.1.5, 6.3.5.1
   Ammonia + ATP + Deamino-NAD+ <=> Diphosphate + AMP + NAD+  (inside)
   Genes: lp_0566
   KEGG R00189

70. ATP + Pyruvate <=> ADP + Phosphoenolpyruvate, EC 2.7.1.40
   ATP + Pyruvate <=> Phosphoenolpyruvate + ADP  (inside)
   Genes: lp_1897
   KEGG R00200

71. D-Mannose 6-phosphate <=> beta-D-Fructose 6-phosphate, EC 5.3.1.8
   D-Mannose 6-phosphate <=> beta-D-Fructose 6-phosphate  (inside)
   Genes: lp_2384
   KEGG R01819

72. Adenylated molybdopterin + Molybdate <=> Molybdoenzyme molybdenum cofactor + AMP + H2O, EC 2.10.1.1
   Adenylated molybdopterin + Molybdate <=> Molybdoenzyme molybdenum cofactor + H2O + AMP  (inside)
   Genes: lp_1494
   KEGG R09735

73. Retinol + NAD+ <=> Retinal + NADH + H+, EC 1.1.1.105, 1.1.1.1
   NAD+ + Retinol <=> H+ + Retinal + NADH  (inside)
   Genes: lp_0329 or lp_3662
   KEGG R02124

74. ATP + Pyridoxine <=> ADP + Pyridoxine phosphate, EC 2.7.1.35
   ATP + Pyridoxine <=> ADP + Pyridoxine phosphate  (inside)
   Genes: lp_0863
   KEGG R01909

75. ATP + UDP <=> ADP + UTP, EC 2.7.4.6
   ATP + UDP <=> UTP + ADP  (inside)
   Genes: lp_0242
   KEGG R00156

76. UTP + D-Glucose 1-phosphate <=> Diphosphate + UDP-glucose, EC 2.7.7.64, 2.7.7.9
   D-Glucose 1-phosphate + UTP <=> Diphosphate + UDP-glucose  (inside)
   Genes: lp_0757
   KEGG R00289

77. ATP + 5-(2-Hydroxyethyl)-4-methylthiazole <=> ADP + 4-Methyl-5-(2-phosphooxyethyl)thiazole, EC 2.7.1.50
   5-(2-Hydroxyethyl)-4-methylthiazole + ATP <=> 4-Methyl-5-(2-phosphooxyethyl)thiazole + ADP  (inside)
   Genes: lp_0113
   KEGG R04448

78. ATP + AMP <=> 2 ADP, EC 2.7.4.3
   AMP + ATP <=> 2 ADP  (inside)
   Genes: lp_1058
   KEGG R00127

79. GTP + IMP + L-Aspartate <=> GDP + Orthophosphate + N6-(1,2-Dicarboxyethyl)-AMP, EC 6.3.4.4
   L-Aspartate + GTP + IMP <=> N6-(1,2-Dicarboxyethyl)-AMP + GDP + Orthophosphate  (inside)
   Genes: lp_3270
   KEGG R01135

80. N6-(1,2-Dicarboxyethyl)-AMP <=> Fumarate + AMP, EC 4.3.2.2
   N6-(1,2-Dicarboxyethyl)-AMP <=> AMP + Fumarate  (inside)
   Genes: lp_3269
   KEGG R01083

81. Sulfur-carrier protein + ATP <=> Adenylyl-[sulfur-carrier protein] + Diphosphate, EC 2.7.7.73, 2.7.7.80
   ATP + Sulfur-carrier protein <=> Diphosphate + Adenylyl-[sulfur-carrier protein]  (inside)
   Genes: lp_1496
   KEGG R07459

82. 3-Hydroxyglutaryl-[acp] methyl ester <=> Enoylglutaryl-[acp] methyl ester + H2O, EC 4.2.1.59
   3-Hydroxyglutaryl-[acp] methyl ester <=> H2O + Enoylglutaryl-[acp] methyl ester  (inside)
   Genes: lp_1670
   KEGG R10117

Subsystem: Biosynthesis of cofactors